A KEGG organism pathway
Organism: Listeria monocytogenes EGD-e (serotype 1/2a) (Prokaryotes > Bacteria > Bacilli > Listeria)
Derived from the reference map by orthology, which does not show that the pathway is active here.

[Reactions]
* D-Glucose 1-phosphate => dTDP-glucose. dTTP + D-Glucose 1-phosphate <=> Diphosphate + dTDP-glucose (R02328, EC 2.7.7.24). Catalysed by glucose-1-phosphate thymidylyltransferase: lmo1081.
* dTDP-glucose => dTDP-4-oxo-6-deoxy-D-glucose. dTDP-glucose <=> dTDP-4-oxo-6-deoxy-D-glucose + H2O (R06513, EC 4.2.1.46). Catalysed by dTDP-glucose 4,6-dehydratase: lmo1083.

[Compounds on the reference map, across all species]
D-Glucose 1-phosphate; dTDP-glucose; dTDP-4-amino-4,6-dideoxy-D-glucose; Acarbose; dTDP-4-oxo-6-deoxy-D-glucose; Validamycin A; 2-epi-5-epi-Valiolone; 2-epi-5-epi-Valiolone 7-phosphate; 5-epi-Valiolone 7-phosphate; 5-epi-Valiolone; 2-Keto-5-epi-valiolone; Valienone; Valienone 7-phosphate; Salbostatin; Cetoniacytone A; Validoxylamine A; alpha-D-Sedoheptulopyranose 7-phosphate; Acarbose 7IV-phosphate; 5-epi-Valiolol 7-phosphate; 1-epi-Valienol 7-phosphate; 1,7-Diphospho-1-epi-valienol; NDP-1-epi-valienol 7-phosphate; dTDP-acarviose-7-phosphate; 1-epi-Valienol 1-phosphate; NDP-1-epi-valienol; Salbostatin 6'-phosphate; Validamine 7-phosphate; Validone 7-phosphate; Validoxylamine A 7'-phosphate; 2-Amino-5-epi-valiolone; 2-Aminovalienone; Cetoniacytone B; Validamycin B; Valienol 1-phosphate; GDP-valienol; Valienol 7-phosphate

The pathway described above: Acarbose and validamycin biosynthesis - Listeria monocytogenes EGD-e (serotype 1/2a)
KEGG pathway lmo00525
Class: Metabolism > Biosynthesis of other secondary metabolites

[Related pathways]
* Pentose phosphate pathway; Amino sugar and nucleotide sugar metabolism
